# Cardiolipin Biosynthesis CL(8:0/a-15:0/i-22:0/i-22:0) (PW574017)

Organism: Bos taurus
Category: Metabolic
Propagated by homology from PW365223

## Reactions among these elements
1. Dihydroxyacetone phosphate + NADH => Glycerol 3-phosphate + NAD; enzyme: Glycerol-3-phosphate dehydrogenase [NAD(+)], cytoplasmic (GPD1)
2. Octanoyl-CoA + Glycerol 3-phosphate => Coenzyme A + LysoPA(8:0/0:0); enzyme: Glycerol-3-phosphate acyltransferase (GNPAT)
3. LysoPA(8:0/0:0) + Anteisopentadecanoyl-CoA => Coenzyme A + PA(8:0/a-15:0); enzyme: 1-Acyl-sn-glycerol-3-phosphate acyltransferase epsilon

## Proteins
Glycerol-3-phosphate dehydrogenase [NAD(+)], cytoplasmic (GPD1, Q5EA88); Glycerol-3-phosphate dehydrogenase [NAD(+)], cytoplasmic (GPD1, Q2HJE6); Phosphatidate cytidylyltransferase 2 (CDS2, A0JNC1); CDP-diacylglycerol--glycerol-3-phosphate 3-phosphatidyltransferase, mitochondrial (PGS1, Q2KJ28); Glycerol-3-phosphate acyltransferase; 1-Acyl-sn-glycerol-3-phosphate acyltransferase epsilon; Phosphatidylglycerophosphatase and protein-tyrosine phosphatase 1; Cardiolipin synthase

## Genes in the diagram
GPAM, AGPAT4, PTPMT1, CRLS1

## Metabolites
Anteisopentadecanoyl-CoA; CDP-DG(i-22:0/i-22:0); Coenzyme A; Cytidine monophosphate; Cytidine triphosphate; Dihydroxyacetone phosphate; Glycerol 3-phosphate; Hydrogen Ion; LysoPA(8:0/0:0); NAD; NADH; Octanoyl-CoA; PA(8:0/a-15:0); PG(16:0/16:0); Phosphate; Pyrophosphate; Water

## Summary
Cardiolipin (CL) is an important component of the inner mitochondrial membrane where it constitutes about 20% of the total lipid composition. It is essential for the optimal function of numerous enzymes that are involved in mitochondrial energy metabolism (Wikipedia). Cardiolipin biosynthesis occurs mainly in the mitochondria, but there also exists an alternative synthesis route for CDP-diacylglycerol that takes place in the endoplasmic reticulum. This second route may supplement this pathway. All membrane-localized enzymes are coloured dark green in the image. First, dihydroxyacetone phosphate (or glycerone phosphate) from glycolysis is used by the cytosolic enzyme glycerol-3-phosphate dehydrogenase [NAD(+)] to synthesize sn-glycerol 3-phosphate. Second, the mitochondrial outer membrane enzyme glycerol-3-phosphate acyltransferase esterifies an acyl-group to the sn-1 position of sn-glycerol 3-phosphate to form 1-acyl-sn-glycerol 3-phosphate (lysophosphatidic acid or LPA). Third, the enzyme 1-acyl-sn-glycerol-3-phosphate acyltransferase converts LPA into phosphatidic acid (PA or 1,2-diacyl-sn-glycerol 3-phosphate) by esterifying an acyl-group to the sn-2 position of the glycerol backbone. PA is then transferred to the inner mitochondrial membrane to continue cardiolipin synthesis. Fourth, magnesium-dependent phosphatidate cytidylyltransferase catalyzes the conversion of PA into CDP-diacylglycerol. Fifth, CDP-diacylglycerol--glycerol-3-phosphate 3-phosphatidyltransferase synthesizes phosphatidylglycerophosphate (PGP). Sixth, phosphatidylglycerophosphatase and protein-tyrosine phosphatase dephosphorylates PGP to form phosphatidylglycerol (PG). Last, cardiolipin synthase catalyzes the synthesis of cardiolipin by transferring a phosphatidyl group from a second CDP-diacylglycerol to PG. It requires a divalent metal cation cofactor.